# Cardiolipin Biosynthesis CL(14:0/22:5(7Z,10Z,13Z,16Z,19Z)/20:3(11Z,14Z,17Z)/16:0) (PW222942)

Organism: Homo sapiens
Category: Metabolic

## Description
Cardiolipin (CL) is an important component of the inner mitochondrial membrane where it constitutes about 20% of the total lipid composition. It is essential for the optimal function of numerous enzymes that are involved in mitochondrial energy metabolism (Wikipedia). Cardiolipin biosynthesis occurs mainly in the mitochondria, but there also exists an alternative synthesis route for CDP-diacylglycerol that takes place in the endoplasmic reticulum. This second route may supplement this pathway. All membrane-localized enzymes are coloured dark green in the image. First, dihydroxyacetone phosphate (or glycerone phosphate) from glycolysis is used by the cytosolic enzyme glycerol-3-phosphate dehydrogenase [NAD(+)] to synthesize sn-glycerol 3-phosphate. Second, the mitochondrial outer membrane enzyme glycerol-3-phosphate acyltransferase esterifies an acyl-group to the sn-1 position of sn-glycerol 3-phosphate to form 1-acyl-sn-glycerol 3-phosphate (lysophosphatidic acid or LPA). Third, the enzyme 1-acyl-sn-glycerol-3-phosphate acyltransferase converts LPA into phosphatidic acid (PA or 1,2-diacyl-sn-glycerol 3-phosphate) by esterifying an acyl-group to the sn-2 position of the glycerol backbone. PA is then transferred to the inner mitochondrial membrane to continue cardiolipin synthesis. Fourth, magnesium-dependent phosphatidate cytidylyltransferase catalyzes the conversion of PA into CDP-diacylglycerol. Fifth, CDP-diacylglycerol--glycerol-3-phosphate 3-phosphatidyltransferase synthesizes phosphatidylglycerophosphate (PGP). Sixth, phosphatidylglycerophosphatase and protein-tyrosine phosphatase dephosphorylates PGP to form phosphatidylglycerol (PG). Last, cardiolipin synthase catalyzes the synthesis of cardiolipin by transferring a phosphatidyl group from a second CDP-diacylglycerol to PG. It requires a divalent metal cation cofactor.

## Reactions among these elements
1. Dihydroxyacetone phosphate + NADH => Glycerol 3-phosphate + NAD; enzyme: Glycerol-3-phosphate dehydrogenase [NAD(+)], cytoplasmic (GPD1)
2. CDP-DG(14:0/18:1(9Z)) + Glycerol 3-phosphate => PGP(14:0/18:1(9Z)) + Cytidine monophosphate; enzyme: CDP-diacylglycerol--glycerol-3-phosphate 3-phosphatidyltransferase, mitochondrial
3. Tetradecanoyl-CoA  + Glycerol 3-phosphate => Coenzyme A + LysoPA(14:0/0:0); enzyme: Glycerol-3-phosphate acyltransferase (GPAM), glycerol-3-phosphate acyltransferase
4. LysoPA(14:0/0:0) + Oleoyl-CoA => Coenzyme A + PA(14:0/18:1(9Z)); enzyme: 1-Acyl-sn-glycerol-3-phosphate acyltransferase epsilon

## Proteins
Glycerol-3-phosphate dehydrogenase [NAD(+)], cytoplasmic (GPD1, P21695); 1-Acyl-sn-glycerol-3-phosphate acyltransferase epsilon (AGPAT5, Q9NUQ2); Phosphatidate cytidylyltransferase 2 (CDS2, O95674); CDP-diacylglycerol--glycerol-3-phosphate 3-phosphatidyltransferase, mitochondrial (PGS1, Q32NB8); Phosphatidylglycerophosphatase and protein-tyrosine phosphatase 1 (PTPMT1, Q8WUK0); Cardiolipin synthase (CRLS1, Q9UJA2); Glycerol-3-phosphate acyltransferase

## Genes in the diagram
GPAM

## Metabolites
CDP-DG(14:0/18:1(9Z)); Coenzyme A; Cytidine monophosphate; Cytidine triphosphate; Dihydroxyacetone phosphate; Glycerol 3-phosphate; Hydrogen Ion; LysoPA(14:0/0:0); NAD; NADH; Oleoyl-CoA; PA(14:0/18:1(9Z)); PG(16:0/16:0); PGP(14:0/18:1(9Z)); Phosphate; Pyrophosphate; Tetradecanoyl-CoA ; Water

## References
PMID 16678169, PMID 21173190, PMID 22409430, PMID 18238778, PMID 16460752